Organism: Saccharomyces cerevisiae
Category: Metabolite Pathway / Metabolic

Summary
The biosynthesis of cardiolipin (CL) begins in the endoplasmic reticulum. Glycerone phosphate interacts with an NADPH resulting in the release of NADP and glycerol 3-phosphate. Glycerol 3-phosphate reacts with glycerol-3-phosphate O-acyltransferase resulting in the release of 1-acyl-sn-glycerol 3-phosphate (lysophosphatidic acid or LysoPA). The resulting compound reacts with an acyl-CoA via lysophosphatidate acyltransferase, resulting in the release of a phosphatidic acid (PA or 1,2-diacyl-sn-glycerol 3-phosphate). Phosphatidic acid is transported to the mitochondrial outer membrane. Once in, it gets transported into the mitochondrial inner membrane. The phosphatidic acid reacts with cytidine triphosphate through a phosphatidate cytidyltransferase resulting in the release of a CDP-diacylglycerol (CDP-DG). The resulting compound reacts with a glycerol 3-phosphate through a CDP-diacylglycerol-glycerol-3-phosphate 3-phosphatidyltransferase resulting in the release of cytidine monophosphate and phosphatidylglycerophosphate (PGP). PGP reacts with phosphatidylglycerophosphatase GEP4 resulting in the release of phosphatidylglycerol (PG). PG reacts with a CDP-DG through a cardiolipin synthase resulting in the release of CL and cytidine monophosphate. Cardiolipin remodelling begins with the removal of an acyl chain to form 1-monolysocardiolipin (1-MLCL) via the lipase Cld1p. This is followed by the enzyme Taz1p transferring an acyl chain from a phospholipid (e.g. phosphatidylcholine) to reform cardiolipin.

Proteins
Glycerol-3-phosphate O-acyltransferase 2 (GPT2, P36148); Glycerol-3-phosphate O-acyltransferase 1 (SCT1, P32784); acyl-CoA:lyso-phospholipid acyltransferase (ALE1, Q08548); Probable 1-acyl-sn-glycerol-3-phosphate acyltransferase (SLC1, P33333); Lipase 4 (TGL4, P36165); Lysophosphatidic acid:oleoyl-CoA acyltransferase 1 (LOA1, Q06508); Lipase 5 (TGL5, Q12043); CDP-diacylglycerol--glycerol-3-phosphate 3-phosphatidyltransferase (PGS1, P25578); Phosphatidate cytidylyltransferase, mitochondrial (TAM41, P53230); Phosphatidylglycerophosphatase GEP4, mitochondrial (GEP4, P38812); Protein UPS1, mitochondrial (UPS1, Q05776); Mitochondrial distribution and morphology protein 34 (MDM34, P53083); Phosphatidate cytidylyltransferase (CDS1, P38221); Mitochondrial distribution and morphology protein 35 (MDM35, O60200); Maintenance of mitochondrial morphology protein 1 (MMM1, P41800); Mitochondrial distribution and morphology protein 10 (MDM10, P18409); Mitochondrial distribution and morphology protein 12 (MDM12, Q92328); Cardiolipin synthase (CMP-forming) (CRD1, Q07560); lipase Cldp1 (CENPK1137D_3078, N1P9W4); transacylase Taz1p (CENPK1137D_1833, N1NWI7)

Metabolites
(2E)-Hexadecenoyl-CoA; 1-MLCL(0:0/16:0/16:0/16:0); 1-palmitoylglycerol 3-phosphate; 2-MLCL(16:0/16:0/16:0/0:0); CDP-DG(10:0/16:1(11Z)); CDP-DG(16:1(11Z)/18:0); CL(10:0/16:1(11Z)/16:1(11Z)/18:0); Coenzyme A; Cytidine monophosphate; Cytidine triphosphate; Glycerol 3-phosphate; Glycerone phosphate; Hydrogen Ion; NADP; NADPH; PA(10:0/16:1(11Z)); PG(16:0/16:0); PGP(16:0/16:0); Palmityl-CoA; Phosphate; Pyrophosphate; Water

Steps
1. Hydrogen Ion + Glycerone phosphate + NADPH => NADP + Glycerol 3-phosphate
2. (2E)-Hexadecenoyl-CoA + Glycerol 3-phosphate => Coenzyme A + 1-palmitoylglycerol 3-phosphate; enzyme: Glycerol-3-phosphate O-acyltransferase (GPT2, SCT1)
3. Palmityl-CoA + 1-palmitoylglycerol 3-phosphate => Coenzyme A + PA(10:0/16:1(11Z)); enzyme: oleoyl-CoA: lysophosphatidate acyltransferase (LOA1, ALE1, TGL4, SLC1, TGL5)
4. Transport: PA(10:0/16:1(11Z)) [Endoplasmic Reticulum] => PA(10:0/16:1(11Z)) [Mitochondrial Outer Membrane]; transporter: ERMES COMPLEX (MMM1, MDM12, MDM10, MDM34)
5. Transport: PA(10:0/16:1(11Z)) [Mitochondrial Outer Membrane] => PA(10:0/16:1(11Z)) [Inner Membrane]; transporter: Ups1/Mdm35p heterodimer (UPS1, MDM35)
6. PA(10:0/16:1(11Z)) + Cytidine triphosphate + Hydrogen Ion => Pyrophosphate + CDP-DG(10:0/16:1(11Z)); enzyme: Phosphatidate cytidylyltransferase (CDS1, TAM41); EC 2.7.7.41
7. CDP-DG(10:0/16:1(11Z)) + Glycerol 3-phosphate => Cytidine monophosphate + PGP(16:0/16:0) + Hydrogen Ion; enzyme: CDP-diacylglycerol--glycerol-3-phosphate 3-phosphatidyltransferase (PGS1); EC 2.7.8.5
8. Water + PGP(16:0/16:0) => PG(16:0/16:0) + Phosphate; enzyme: Phosphatidylglycerophosphatase GEP4, mitochondrial (GEP4); EC 3.1.3.27
9. CDP-DG(16:1(11Z)/18:0) + PG(16:0/16:0) => Cytidine monophosphate + Hydrogen Ion + CL(10:0/16:1(11Z)/16:1(11Z)/18:0); enzyme: Cardiolipin synthase (CMP-forming) (CRD1); EC 2.7.8.41
10. CL(10:0/16:1(11Z)/16:1(11Z)/18:0) => CL(10:0/16:1(11Z)/16:1(11Z)/18:0) (the change is not specified)
11. CL(10:0/16:1(11Z)/16:1(11Z)/18:0) => 1-MLCL(0:0/16:0/16:0/16:0); enzyme: lipase Cldp1 (CENPK1137D_3078)
12. 1-MLCL(0:0/16:0/16:0/16:0) => 2-MLCL(16:0/16:0/16:0/0:0)
13. 2-MLCL(16:0/16:0/16:0/0:0) => 2-MLCL(16:0/16:0/16:0/0:0) (the change is not specified)
14. 2-MLCL(16:0/16:0/16:0/0:0) => CL(10:0/16:1(11Z)/16:1(11Z)/18:0); enzyme: transacylase Taz1p (CENPK1137D_1833)

References
PMID 8196651, PMID 7961476, PMID 15210723, PMID 7476212, PMID 8789261, PMID 9169874, PMID 11544256, PMID 8196765, PMID 24374639, PMID 7608137, PMID 1332308, PMID 8972579, PMID 8203164

Pathway: Cardiolipin Biosynthesis CL(10:0/16:1(11Z)/16:1(11Z)/18:0) (SMP0004529, PW005327)